Thiamine metabolism in Homo sapiens
Subsystem of blankName (saracardoso/Metabolic_Models), a genome-scale metabolic model of Homo sapiens. It holds 6 reactions and 3 genes.

- H2O + thiamin-PP -> H+ + Pi + thiamin-P in the mitochondria. MAR08744, encoded by NTPCR.
- ATP + thiamin -> AMP + H+ + thiamin-PP in the cytosol. MAR04204 (EC 2.7.6.2), encoded by TPK1.
- ATP + thiamin-PP -> ADP + thiamin-PPP in the cytosol. MAR04206 (EC 2.7.6.2), encoded by TPK1.
- H2O + thiamin-PPP -> H+ + Pi + thiamin-PP in the cytosol. MAR04207 (EC 3.6.1.28), encoded by THTPA.
- H2O + thiamin-PP -> H+ + Pi + thiamin-P in the cytosol. MAR04208 (EC 3.6.1.15), encoded by NTPCR.
- H2O + thiamin-P -> Pi + thiamin in the cytosol. MAR08748, no gene assigned.

Genes: TPK1, THTPA, NTPCR